S1SBMLmodel (csiharath/Mitocore_Calpainopathy): Cardiolipin synthesis
Organism: Homo sapiens
12 reactions and 10 genes.

1. PCHOLPm hs Phosphatidylcholine + H2O --> Phosphatidate + Choline (PCHOLPm_hs), EC 3.1.4.4
   H2O + Phosphatidylcholine => H + Choline + Phosphatidate  (mitochondrion)
   Genes: PLD3

2. CDSm CTP + Phosphatidate --> Diphosphate + CDP-diacylglycerol (CDSm), EC 2.7.7.41
   H + Phosphatidate + CTP <=> Diphosphate + CDP-diacylglycerol  (mitochondrion)
   Genes: TAMM41

3. PGPPTm CDP-diacylglycerol + sn-Glycerol 3-phosphate --> CMP + Phosphatidylglycerophosphate (PGPPTm), EC 2.7.8.5
   CDP-diacylglycerol + sn-Glycerol 3-phosphate => H + CMP + Phosphatidylglycerophosphate  (mitochondrion)
   Genes: PGS1

4. PGPP hsm MitoCore Phosphatidylglycerophosphate + H2O --> Phosphatidylglycerol + Orthophosphate (PGPP_hsm_MitoCore), EC 3.1.3.27
   H2O + Phosphatidylglycerophosphate => Orthophosphate + Phosphatidylglycerol  (mitochondrion)
   Genes: PTPMT1

5. CLS hsm MitoCore Phosphatidylglycerol + CDP-diacylglycerol --> Cardiolipin + CMP (CLS_hsm_MitoCore), EC 2.7.8.41
   CDP-diacylglycerol + Phosphatidylglycerol => H + CMP + Cardiolipin  (mitochondrion)
   Genes: CRLS1

6. CLPN MitoCore 2 Phosphatidylglycerol --> Cardiolipin + Glycerol (CLPN_MitoCore), EC 2.7.8.-
   2 Phosphatidylglycerol <=> Cardiolipin + Glycerol  (mitochondrion)
   Genes: CRLS1

7. GLYK ATP + Glycerol --> ADP + sn-Glycerol 3-phosphate (GLYK), EC 2.7.1.30
   ATP + Glycerol => H + ADP + sn-Glycerol 3-phosphate  (cytosol)
   Genes: GK

8. GLYC3Ptm Glycerol 3-phosphate transport - diffusion (GLYC3Ptm)
   sn-Glycerol 3-phosphate [cytosol] + 1.64 Proton Motive Force [mitochondrion] => sn-Glycerol 3-phosphate [mitochondrion] + 1.64 Proton Motive Force [cytosol]

9. GPAMm hsB MitoCore sn-Glycerol 3-phosphate + Acyl-CoA --> 1-Acyl-sn-glycerol 3-phosphate + CoA (GPAMm_hsB_MitoCore), EC 2.3.1.15
   Palmitoyl-CoA + sn-Glycerol 3-phosphate => CoA + 1-Acyl-sn-glycerol 3-phosphate  (mitochondrion)
   Genes: GPAT2

10. AGPAT1B MitoCore 1-Acyl-sn-glycerol 3-phosphate + Acyl-CoA --> Phosphatidate + CoA (AGPAT1B_MitoCore), EC 2.3.1.51
   Palmitoyl-CoA + 1-Acyl-sn-glycerol 3-phosphate => CoA + Phosphatidate  (mitochondrion)
   Genes: AGPAT5

11. CYTK1m ATP + CMP --> ADP + CDP (CYTK1m), EC 2.7.4.14
   ATP + CMP <=> ADP + CDP  (mitochondrion)
   Genes: CMPK2

12. NDPK3m ATP + CDP --> ADP + CTP (NDPK3m), EC 2.7.4.6
   ATP + CDP <=> ADP + CTP  (mitochondrion)
   Genes: NME4

Genes: PLD3, GK, GPAT2, AGPAT5, TAMM41, PGS1, PTPMT1, CRLS1, CMPK2, NME4